SRR9205804.asm1 (Gibbons-Lab/2021_microbiome_course_data): Amino acid metabolism: Valine, Leucine and Isoleucine biosynthesis
Organism: an organism or community that the file does not name
3 reactions and 2 genes.
The model file names no subsystems; reactions are grouped by the subsystem or pathway that their identifiers have in BiGG, VMH, KEGG or MetaCyc, so a group may be only a fragment of its pathway.

1. Acetolactate synthase (step 2) (ACLSb)
   2-(alpha-Hydroxyethyl)thiamine diphosphate + Pyruvate -> (S)-2-Acetolactate + Thiamine diphosphate  (cytosol)
   Genes: k141_27_32

2. Ketol-acid reductoisomerase (KARI_1)
   (S)-2-Aceto-2-hydroxybutanoate -> (R)-3-Hydroxy-3-methyl-2-oxopentanoate  (cytosol)
   Genes: k141_27_34

3. Ketol-acid reductoisomerase, (R)-2,3-Dihydroxy-3-methylpentanoate forming (KARI_23dhmp_1)
   (R)-3-Hydroxy-3-methyl-2-oxopentanoate + H+ + NADPH -> (R)-2,3-Dihydroxy-3-methylpentanoate + NADP+  (cytosol)
   Genes: k141_27_34

Genes: k141_27_32, k141_27_34